A KEGG organism pathway
Organism: Zymomonas mobilis subsp. mobilis ATCC 10988 (Prokaryotes > Bacteria > Alphaproteobacteria > Zymomonas)
Genes are placed on KEGG's reference pathway by orthology. The organism may not use every step.

Reactions:
* D-Glucose 1-phosphate => dTDP-glucose. dTTP + D-Glucose 1-phosphate <=> Diphosphate + dTDP-glucose (R02328, EC 2.7.7.24). Catalysed by glucose-1-phosphate thymidylyltransferase: Zmob_1658.
* dTDP-glucose => dTDP-4-oxo-6-deoxy-D-glucose. dTDP-glucose <=> dTDP-4-oxo-6-deoxy-D-glucose + H2O (R06513, EC 4.2.1.46). Catalysed by dTDP-glucose 4,6-dehydratase: Zmob_1659.

The pathway described above: Acarbose and validamycin biosynthesis - Zymomonas mobilis subsp. mobilis ATCC 10988
KEGG pathway zmm00525
Class: Metabolism > Biosynthesis of other secondary metabolites
